Purine synthesis in Salmonella enterica subsp enterica serovar Agona str 02 O 05
Subsystem of AGORA2 Salmonella enterica subsp enterica serovar Agona str 02 O 05, a genome-scale metabolic model of Salmonella enterica subsp enterica serovar Agona str 02 O 05, version 2.01. It holds 13 reactions and 13 genes.

1. adenylsuccinate lyase (ADSL1r), EC 4.3.2.2
   N6-(1,2-Dicarboxyethyl)-AMP ⇌ AMP + Fumarate  (cytosol)
   Genes: (SA02_RS10150 or WP_000423763.1) or (SA02_RS10150 or WP_000423763.1)
   Rhea 16856; KEGG R01083; MetaNetX MNXR95493

2. adenylosuccinate lyase (ADSL2r), EC 4.3.2.2
   (S)-2-[5-Amino-1-(5-phospho-D-ribosyl)imidazole-4-carboxamido]succinate ⇌ 5-Amino-1-(5-Phospho-D-ribosyl)imidazole-4-carboxamide + Fumarate  (cytosol)
   Genes: (SA02_RS10150 or WP_000423763.1) or (WP_000423763.1 or SA02_RS10150)
   MetaNetX MNXR95494

3. Phosphoribosylaminoimidazolecarboxamide Formyltransferase (AICART), EC 2.1.2.3
   10-Formyltetrahydrofolate + 5-Amino-1-(5-Phospho-D-ribosyl)imidazole-4-carboxamide ⇌ 5-Formamido-1-(5-phospho-D-ribosyl)imidazole-4-carboxamide + 5,6,7,8-Tetrahydrofolate  (cytosol)
   Genes: 1265665.3.4522_12.peg
   Rhea 22195; KEGG R04560; MetaNetX MNXR95639

4. IMP Cyclohydrolase (IMPC), EC 2.1.2.3, 3.5.4.10
   Water + IMP ⇌ 5-Formamido-1-(5-phospho-D-ribosyl)imidazole-4-carboxamide  (cytosol)
   Genes: 1265665.3.4522_12.peg
   Rhea 18448; KEGG R01127; MetaNetX MNXR100783

5. Glutamine Phosphoribosyldiphosphate Amidotransferase (GLUPRT), EC 2.4.2.14
   L-glutamine + Water + 5-Phospho-alpha-D-ribose 1-diphosphate → L-glutamate + Diphosphate + 5-Phospho-beta-D-ribosylamine  (cytosol)
   Genes: 1265665.3.2486.peg
   Rhea 14908; KEGG R01072; MetaNetX MNXR100287

6. phosphoribosylglycinamide synthetase (PRAGS), EC 6.3.4.13
   ATP + Glycine + 5-Phospho-beta-D-ribosylamine → ADP + N1-(5-Phospho-D-ribosyl)glycinamide + proton + hydrogenphosphate  (cytosol)
   Genes: 1265665.3.4523.peg
   MetaNetX MNXR69784

7. phosphoribosylglycinamide formyltransferase, irreversible (GARFTi), EC 2.1.2.2
   10-Formyltetrahydrofolate + N1-(5-Phospho-D-ribosyl)glycinamide → N2-Formyl-N1-(5-phospho-D-ribosyl)glycinamide + proton + 5,6,7,8-Tetrahydrofolate  (cytosol)
   Genes: 1265665.3.2296_3.peg
   MetaNetX MNXR2551

8. Phosphoribosylformylglycinamidine Synthase (PRFGS), EC 6.3.5.3
   ATP + N2-Formyl-N1-(5-phospho-D-ribosyl)glycinamide + L-glutamine + Water → ADP + 2-(Formamido)-N1-(5-phospho-D-ribosyl)acetamidine + L-glutamate + proton + hydrogenphosphate  (cytosol)
   Genes: 1265665.3.3086_5_6.peg or 1265665.3.3086_5_6.peg
   MetaNetX MNXR103165

9. phosphoribosylaminoimidazole synthase (PRAIS), EC 6.3.3.1
   ATP + 2-(Formamido)-N1-(5-phospho-D-ribosyl)acetamidine → ADP + 5-amino-1-(5-phospho-D-ribosyl)imidazole + 2 proton + hydrogenphosphate  (cytosol)
   Genes: 1265665.3.2295_8.peg
   MetaNetX MNXR103157

10. Phosphoribosylaminoimidazole carboxylase (AIRC4), EC 4.1.1.21
   5-amino-1-(5-phospho-D-ribosyl)imidazole + ATP + Bicarbonate → 5-amino-1-(5-phospho-D-ribosyl)imidazole-4-carboxylate + ADP + proton + hydrogenphosphate  (cytosol)
   Genes: 1265665.3.2130_15.peg
   MetaNetX MNXR79878

11. phosphoribosylaminoimidazolesuccinocarboxamide synthase (PRASCSi), EC 6.3.2.6
   5-amino-1-(5-phospho-D-ribosyl)imidazole-4-carboxylate + L-aspartate + ATP → (S)-2-[5-Amino-1-(5-phospho-D-ribosyl)imidazole-4-carboxamido]succinate + ADP + proton + hydrogenphosphate  (cytosol)
   Genes: 1265665.3.2280_10.peg
   MetaNetX MNXR103158

12. GAR transformylase-T (GART), EC 2.1.2.-
   ATP + Formate + N1-(5-Phospho-D-ribosyl)glycinamide → ADP + N2-Formyl-N1-(5-phospho-D-ribosyl)glycinamide + proton + hydrogenphosphate  (cytosol)
   Genes: SA02_RS11295 or WP_000173431.1
   MetaNetX MNXR2552

13. Insosine Kinase (INSK), EC 2.7.1.73
   ATP + Inosine → ADP + proton + IMP  (cytosol)
   Genes: SA02_RS16630
   Rhea 21143; KEGG R01131; MetaNetX MNXR100845